Cell Envelope Biosynthesis in an organism or community that the file does not name
Subsystem of iBT721_v2 (areias03/tmCOM), a genome-scale metabolic model of an organism or community that the file does not name. It holds 19 reactions.
The model file names no subsystems; reactions are grouped by the subsystem or pathway that their identifiers have in BiGG, VMH, KEGG or MetaCyc, so a group may be only a fragment of its pathway.

reaction | equation | compartment | EC | gene rule | PMID
G1PTMT: Glucose 1 phosphate thymidylyltransferase | H + D Glucose 1 phosphate + dTTP → Diphosphate + dTDPglucose | cytosol | - | - | -
TDPGDH: DTDPglucose 4,6-dehydratase | dTDPglucose → dTDP 4 dehydro 6 deoxy D glucose + H2O | cytosol | 4.2.1.46 | - | -
TDPDRE: DTDP-4-dehydrorhamnose 3,5-epimerase | dTDP 4 dehydro 6 deoxy D glucose ⇌ dTDP 4 dehydro 6 deoxy L mannose | cytosol | 5.1.3.13 | - | -
TDPDRR: DTDP-4-dehydrorhamnose reductase | NADP+ + dTDP 6 deoxy L mannose ⇌ H + Nicotinamide adenine dinucleotide phosphate reduced + dTDP 4 dehydro 6 deoxy L mannose | cytosol | 1.1.1.133 | - | -
MI1PP: Myo-inositol 1-phosphatase | 1D myo Inositol 1 phosphate + H2O → myo Inositol + Phosphate | cytosol | 3.1.3.25 | - | -
G1PACT: Glucosamine-1-phosphate N-acetyltransferase | D Glucosamine 1 phosphate + Acetyl CoA → H + CoA + N Acetyl D glucosamine 1 phosphate | cytosol | 2.3.1.157, 2.3.1.4 | - | -
UAGDP: UDP-N-acetylglucosamine diphosphorylase | UTP + H + N Acetyl D glucosamine 1 phosphate → Diphosphate + UDP N acetyl D glucosamine | cytosol | 2.7.7.23 | - | -
UAG2E: UDP-N-acetylglucosamine 2-epimerase | UDP N acetyl D glucosamine ⇌ UDP N acetyl D mannosamine | cytosol | 5.1.3.14 | - | -
UAGCVT: UDP-N-acetylglucosamine 1-carboxyvinyltransferase | UDP N acetyl D glucosamine + Phosphoenolpyruvate → UDP N acetyl 3 O 1 carboxyvinyl D glucosamine + Phosphate | cytosol | 2.5.1.7 | - | -
UAPGR: UDP-N-acetylenolpyruvoylglucosamine reductase | H + Nicotinamide adenine dinucleotide phosphate reduced + UDP N acetyl 3 O 1 carboxyvinyl D glucosamine → NADP+ + UDP N acetylmuramate | cytosol | 1.3.1.98 | - | -
UAMAS: UDP-N-acetylmuramoyl-L-alanine synthetase | L Alanine + ATP + UDP N acetylmuramate → H + Phosphate + ADP + UDP N acetylmuramoyl L alanine | cytosol | 6.3.2.8 | - | -
UAMAGS: UDP-N-acetylmuramoyl-L-alanyl-D-glutamate synthetase | ATP + D Glutamate + UDP N acetylmuramoyl L alanine → H + UDP N acetylmuramoyl L alanyl D glutamate + Phosphate + ADP | cytosol | 6.3.2.9 | - | -
UAAGDS: UDP-N-acetylmuramoyl-L-alanyl-D-glutamyl-meso-2,6-diaminopimelate synthetase | ATP + UDP N acetylmuramoyl L alanyl D glutamate + meso 2 6 Diaminoheptanedioate → H + Phosphate + ADP + UDP N acetylmuramoyl L alanyl D gamma glutamyl meso 2 6 diaminopimelate | cytosol | 6.3.2.13 | - | -
ACGAMT: UDP-N-acetylglucosamine:undecaprenylphosphate N-acetylglucosamine -1-phosphate transferase | UDP N acetyl D glucosamine + Undecaprenyl phosphate → UMP + Undecaprenyl diphospho N acetyl glucosamine | cytosol | - | - | -
PGAMT: Phosphoglucosamine mutase | D Glucosamine 1 phosphate ⇌ D Glucosamine 6 phosphate | cytosol | 5.4.2.10 | - | -
GLUR: Glutamate racemase | D Glutamate ⇌ L Glutamate | cytosol | 5.1.1.3 | - | -
UDPGALM: UDPgalactopyranose mutase | UDPgalactose → UDP D galacto 1 4 furanose | cytosol | 5.4.99.9 | - | -
GF6PTA: Glutamine-fructose-6-phosphate transaminase | D Fructose 6 phosphate + L Glutamine → L Glutamate + D Glucosamine 6 phosphate | cytosol | 2.6.1.16 | - | -
UDCPDP: Undecaprenyl-diphosphatase | Undecaprenyl diphosphate + H2O → H + Phosphate + Undecaprenyl phosphate | cytosol | - | - | -